Organism: Rattus norvegicus
Category: Metabolic
Propagated by homology from PW017337

Summary
A triglyceride (TG, triacylglycerol, TAG, or triacylglyceride) is an ester derived from glycerol and three fatty acids. Triglycerides are the main constituents of body fat in humans and other animals, as well as vegetable fat. They are also present in the blood to enable the bidirectional transference of adipose fat and blood glucose from the liver, and are a major component of human skin oils (Wikipedia). De novo biosynthesis of triglycerides is also known as the phosphatidic acid pathway, and it is mainly associated with the liver and adipose tissue. All membrane-localized enzymes are coloured dark green in the image. First, dihydroxyacetone phosphate (or glycerone phosphate) from glycolysis is used by the cytosolic enzyme glycerol-3-phosphate dehydrogenase [NAD(+)] to synthesize sn-glycerol 3-phosphate. Second, the mitochondrial outer membrane enzyme glycerol-3-phosphate acyltransferase esterifies an acyl-group to the sn-1 position of sn-glycerol 3-phosphate to form 1-acyl-sn-glycerol 3-phosphate (lysophosphatidic acid or LPA). The next three steps are localized to the endoplasmic reticulum membrane. The enzyme 1-acyl-sn-glycerol-3-phosphate acyltransferase converts LPA into phosphatidic acid (1,2-diacyl-sn-glycerol 3-phosphate) by esterifying an acyl-group to the sn-2 position of the glycerol backbone. Next, magnesium-dependent phosphatidate phosphatase catalyzes the conversion of phosphatidic acid into diacylglycerol. Last, the enzyme diacylglycerol O-acyltransferase synthesizes triacylglycerol from diacylglycerol and a fatty acyl-CoA.

Reactions
1. NADH + Dihydroxyacetone phosphate + Hydrogen Ion => NAD + Glycerol 3-phosphate; enzyme: Glycerol-3-phosphate dehydrogenase [NAD(+)], cytoplasmic (Gpd1l)
2. Tetradecanoyl-CoA + Glycerol 3-phosphate => Coenzyme A + LPA(14:0/0:0); enzyme: Glycerol-3-phosphate acyltransferase 2, mitochondrial (Gpat2)
3. Transport: LPA(14:0/0:0) [Mitochondrial Outer Membrane] => LPA(14:0/0:0) [Endoplasmic Reticulum Membrane]
4. LPA(14:0/0:0) + cis-Vaccenoyl-CoA => Coenzyme A + PA(14:0/18:1(11Z)); enzyme: 1-acylglycerol-3-phosphate O-acyltransferase 1
5. Water + PA(14:0/18:1(11Z)) => DG(14:0/18:1(11Z)/0:0) + Phosphate; enzyme: Lipin 2
6. Clupanodonoyl-CoA + DG(14:0/18:1(11Z)/0:0) => Coenzyme A + TG(14:0/18:1(11Z)/22:5(7Z,10Z,13Z,16Z,19Z)); enzyme: Diacylglycerol O-acyltransferase (Dgat1)

Linked pathways
Glycolysis via Dihydroxyacetone phosphate

Proteins
Glycerol-3-phosphate dehydrogenase [NAD(+)] (Gpd1l, D3ZAP9); Glycerol-3-phosphate acyltransferase 2, mitochondrial (Gpat2, D3ZI76); 1-acylglycerol-3-phosphate O-acyltransferase 1; Lipin 2; Diacylglycerol O-acyltransferase 1 (Dgat1, Q9ERM3)

Metabolites
Clupanodonoyl-CoA; Coenzyme A; DG(14:0/18:1(11Z)/0:0); Dihydroxyacetone phosphate; Glycerol 3-phosphate; Hydrogen Ion; LPA(14:0/0:0); NAD; NADH; PA(14:0/18:1(11Z)); Phosphate; TG(14:0/18:1(11Z)/22:5(7Z,10Z,13Z,16Z,19Z)); Tetradecanoyl-CoA; Water; cis-Vaccenoyl-CoA

Pathway: De Novo Triacylglycerol Biosynthesis TG(14:0/18:1(11Z)/22:5(7Z,10Z,13Z,16Z,19Z)) (SMP0088093, PW089112)